Pyrimidine catabolism in an organism or community that the file does not name
Subsystem of SRR9275144.asm1 (Gibbons-Lab/2021_microbiome_course_data), a genome-scale metabolic model of an organism or community that the file does not name. It holds 5 reactions and 5 genes.
The model file names no subsystems; reactions are grouped by the subsystem or pathway that their identifiers have in BiGG, VMH, KEGG or MetaCyc, so a group may be only a fragment of its pathway.

- 5,6-dihydrouracil + H2O → N-Carbamoyl-beta-alanine + H+ in the cytosol. Dihydropyrimidinase (5,6-dihydrouracil) (EC 3.5.2.2), encoded by k141_113_72 or k141_83_45.
- 5,6-Dihydrothymine + H2O → 3-Ureidoisobutyrate + H+ in the cytosol. Dihydropyrimidinase (dihydrothymine) (EC 3.5.2.2), encoded by k141_83_45.
- 3-Ureidoisobutyrate + H2O + 2 H+ → D-3-Amino-isobutanoate + CO2 + Ammonium in the cytosol. Beta-ureidopropionase (D-3-amino-isobutanoate forming), encoded by k141_68_7.
- 5,6-dihydrouracil + NADP+ ⇌ H+ + NADPH + Uracil in the cytosol. Dihydrouracil dehydrogenase (NADP) (EC 1.3.1.2), encoded by k141_23_78 or (k141_134_35 and k141_23_78).
- 5,6-Dihydrothymine + NADP+ ⇌ H+ + NADPH + Thymine in the cytosol. Dihydrothymin dehydrogenase (NADP) (EC 1.3.1.2), encoded by k141_23_78 or (k141_134_35 and k141_23_78).

Genes: k141_68_7, k141_113_72, k141_83_45, k141_23_78, k141_134_35